CoA synthesis in Mycolicibacterium fortuitum
Subsystem of Mycobacterium_fortuitum_subsp_fortuitum_DSM_46621 (opencobra/cobratoolbox), a genome-scale metabolic model of Mycolicibacterium fortuitum. It holds 12 reactions and 16 genes.

1. acyl-carrier protein synthase (ACPS1), EC 2.7.8.7
   Coenzyme A + apoprotein → proton + acyl carrier protein + adenosine 3',5'-bismonophosphate(4-)  (cytosol)
   Genes: g.25575.CDS.2776

2. ATP:pantothenate 4-phosphotransferase Pantothenate and CoA biosynthesis EC:2.7.1.33 (r0578)
   ATP + pantetheine ⇌ proton + ADP + Pantetheine 4'-phosphate  (cytosol)
   Genes: g.25575.CDS.1366 or g.25575.CDS.3163

3. Phosphopantetheine adenylyltransferase (EC 2.7.7.3) (PTPAT)
   proton + ATP + Pantetheine 4'-phosphate → Diphosphate + Dephospho-CoA  (cytosol)
   Genes: 1214102.3.peg.5085 or 1214102.3.peg.5630

4. dephospho-CoA kinase (DPCOAK), EC 2.7.1.24
   ATP + Dephospho-CoA → proton + Coenzyme A + ADP  (cytosol)
   Genes: 1214102.3.peg.2834

5. 2 dehydropantoate formaldehyde lyase 3 methyl 2 oxobutanoate forming (2DHPL)
   2-Dehydropantoate ⇌ 3-methyl-2-oxobutanoate + formaldehyde  (cytosol)
   Genes: g.25575.CDS.4255

6. 3-methyl-2-oxobutanoate hydroxymethyltransferase (MOHMT), EC 2.1.2.11
   Water + 3-methyl-2-oxobutanoate + 5,10-Methylenetetrahydrofolate → 2-Dehydropantoate + 5,6,7,8-Tetrahydrofolate  (cytosol)
   Genes: 1214102.3.peg.5295

7. 2 dehydropantoate 2 reductase (DPRr)
   proton + Nicotinamide adenine dinucleotide phosphate - reduced + 2-Dehydropantoate ⇌ Nicotinamide adenine dinucleotide phosphate + (R)-Pantoate  (cytosol)
   Genes: 1214102.3.peg.4149 or 1214102.3.peg.4981

8. pantothenate synthase (PANTS), EC 6.3.2.1
   ATP + beta-alanine + (R)-Pantoate → proton + AMP + Diphosphate + (R)-Pantothenate  (cytosol)
   Genes: 1214102.3.peg.5474

9. pantothenate kinase (PNTK), EC 2.7.1.33
   ATP + (R)-Pantothenate → proton + ADP + D-4'-Phosphopantothenate  (cytosol)
   Genes: 1214102.3.peg.1285 or 1214102.3.peg.3560 or 1214102.3.peg.5472

10. phosphopantothenate-cysteine ligase (PPNCL3), EC 6.3.2, 6.3.2.5
   ATP + L-cysteine + D-4'-Phosphopantothenate → proton + AMP + Diphosphate + N-((R)-4-Phosphopantothenoyl)-L-cysteine  (cytosol)
   Genes: 1214102.3.peg.1010

11. phosphopantothenoylcysteine decarboxylase (PPCDC), EC 4.1.1.36
   proton + N-((R)-4-Phosphopantothenoyl)-L-cysteine → carbon dioxide + Pantetheine 4'-phosphate  (cytosol)
   Genes: 1214102.3.peg.1010

12. (R)-4-Phosphopantothenate:L-cysteine ligase EC:6.3.2.5 (r0671)
   CTP + L-cysteine + D-4'-Phosphopantothenate → proton + Diphosphate + CMP + N-((R)-4-Phosphopantothenoyl)-L-cysteine  (cytosol)
   Genes: g.25575.CDS.1248